553199.9 (emmamglass/PATHGENN): D-Arginine and D-ornithine metabolism
Organism: Cutibacterium acnes SK137
4 reactions and 4 genes.
The model file names no subsystems; reactions are grouped by the subsystem or pathway that their identifiers have in BiGG, VMH, KEGG or MetaCyc, so a group may be only a fragment of its pathway.
Gene identifiers with a prefix, such as pac:PPA2282, appear to be sequence matches in KEGG and can belong to other species.

reaction | equation | compartment | EC | gene rule | PMID
rxn00472_c: Ornithine Racemase | Ornithine <=> D-Ornithine | cytosol | 5.1.1.10, 5.1.1.12, 5.1.1.9 | pac:PPA2282 | -
rxn01780_c: D-Ornithine 4,5-aminomutase | D-Ornithine <=> 2,4-Diaminopentanoate | cytosol | 5.4.3.5 | pac:PPA2279 or pak:HMPREF0675_5357 | -
rxn02931_c: D-Threo-2,4-Diaminopentanoate:Nadp+ Oxidoreductase(Deaminating) | H2O + NADP + 2,4-Diaminopentanoate <=> 2-Amino-4-oxopentanoate + NADPH + NH3 + H+ | cytosol | 1.4.1.12 | pak:HMPREF0675_5353 | -
rxn02930_c: D-threo-2,4-diaminopentanoate:NAD+ oxidoreductase (deaminating) | H2O + NAD + 2,4-Diaminopentanoate <=> NADH + NH3 + H+ + 2-Amino-4-oxopentanoate | cytosol | 1.4.1.12 | pak:HMPREF0675_5353 | -